Cardiolipin Biosynthesis CL(12:0/14:1(9Z)/22:1(9Z)/22:1(9Z)) (PW006794)

Organism: Saccharomyces cerevisiae S288C
Source: YMDB

Reactions of these enzymes among the pathway's metabolites:
1. PA(12:0/14:1(9Z)) + Hydrogen Ion + Cytidine triphosphate => Pyrophosphate + CDP-DG(12:0/14:1(9Z)); enzyme: Phosphatidate cytidylyltransferase (CDS1), Phosphatidate cytidylyltransferase, mitochondrial (TAM41)
2. CDP-DG(12:0/14:1(9Z)) + Glycerol 3-phosphate => PGP(16:0/16:0) + Hydrogen Ion + Cytidine monophosphate; enzyme: CDP-diacylglycerol--glycerol-3-phosphate 3-phosphatidyltransferase (PGS1)
3. PGP(16:0/16:0) + water => phosphate + PG(16:0/16:0); enzyme: Phosphatidylglycerophosphatase GEP4, mitochondrial (GEP4)
4. PG(16:0/16:0) + CDP-DG(22:1(9Z)/22:1(9Z)) => Cytidine monophosphate + Hydrogen Ion + CL(12:0/14:1(9Z)/22:1(9Z)/22:1(9Z)); enzyme: Cardiolipin synthase (CRD1)
5. CL(12:0/14:1(9Z)/22:1(9Z)/22:1(9Z)) => 1-MLCL(0:0/16:0/16:0/16:0); enzyme: Cld1p (N1P9W4)
6. 2-MLCL(16:0/16:0/16:0/0:0) => CL(12:0/14:1(9Z)/22:1(9Z)/22:1(9Z)); enzyme: Taz1p (N1NWI7)

Proteins:
Probable 1-acyl-sn-glycerol-3-phosphate acyltransferase (SLC1, YDL052C, P33333); Glycerol-3-phosphate O-acyltransferase 1 (GPT1, YBL011W, P32784); Glycerol-3-phosphate O-acyltransferase 2 (GPT2, YKR067W, P36148); Lysophospholipid acyltransferase (ALE1, YOR175C, Q08548); CDP-diacylglycerol--glycerol-3-phosphate 3-phosphatidyltransferase (PGS1, YCL004W, P25578); Phosphatidate cytidylyltransferase (CDS1, YBR029C, P38221); Cardiolipin synthase (CRD1, YDL142C, Q07560); Lipase 5 (TGL5, YOR081C, Q12043); Lipase 4 (TGL4, YKR089C, P36165); Phosphatidylglycerophosphatase GEP4, mitochondrial (GEP4, YHR100C, P38812); Taz1p (N1NWI7); Cld1p (N1P9W4); Mitochondrial distribution and morphology protein 35 (MDM35, YKL053C-A, O60200); Mitochondrial distribution and morphology protein 10 (MDM10, YAL010C, P18409); Maintenance of mitochondrial morphology protein 1 (MMM1, YLL006W, P41800); Mitochondrial distribution and morphology protein 34 (MDM34, YGL219C, P53083); Phosphatidate cytidylyltransferase, mitochondrial (TAM41, YGR046W, P53230); Protein UPS1, mitochondrial (UPS1, YLR193C, Q05776); Lysophosphatidic acid:oleoyl-CoA acyltransferase 1 (LOA1, YPR139C, Q06508); Mitochondrial distribution and morphology protein 12 (MDM12, YOL009C, Q92328)

Metabolites:
Coenzyme A; Glycerol 3-phosphate; Pyrophosphate; LPA(16:0/0:0); Cytidine triphosphate; Palmityl-CoA; Dihydroxyacetone phosphate; Cytidine monophosphate; NADPH; NADP; hexadec-2-enoyl-CoA; palmitoyl-CoA; hydron; water; phosphate; PA(16:0/16:1(9Z)); CL(12:0/14:1(9Z)/22:1(9Z)/22:1(9Z)); 1-MLCL(0:0/16:0/16:0/16:0); 2-MLCL(16:0/16:0/16:0/0:0); CDP-DG(12:0/14:1(9Z)); CDP-DG(22:1(9Z)/22:1(9Z)); PA(12:0/14:1(9Z)); PGP(16:0/16:0); PG(16:0/16:0); Glycerone phosphate